AGORA2 Enterococcus faecalis Com 2: Glycerophospholipid metabolism
Organism: Enterococcus faecalis Com 2
156 reactions and 21 genes.

reaction | equation | compartment | EC | gene rule | PMID
14-methyl-hexa-decanoyl-ACP[acyl-carrier-protein] transferase | 14-methyl-hexa-decanoyl-ACP + CoA <-> acyl carrier protein + fa12coa,Anteiso-C17:0 CoA Anteisoheptadecanoyl-CoA | cytosol | 2.3.1.180 | UE5_RS16315 | -
2-methylbutanoyl-CoA[acyl-carrier-protein] transferase | 2-methylbutanoyl-CoA(4-) + acyl carrier protein <-> 2-methylbutanoyl-ACP,2-methylbutyryl-ACP + CoA | cytosol | 2.3.1.180 | UE5_RS16315 | -
12-methyl-tetra-decanoyl-ACP[acyl-carrier-protein] transferase | 12-methyl-tetra-decanoyl-ACP + CoA <-> acyl carrier protein + fa4coa,Anteiso-C15:0 CoA Anteisopentadecanoyl-CoA | cytosol | 2.3.1.180 | UE5_RS16315 | -
2-methylpropionyl-CoA[acyl-carrier-protein] transferase | acyl carrier protein + isobutyryl-CoA(4-) <-> 2-methylpropionyl-ACP,isobutyryl-ACP + CoA | cytosol | 2.3.1.180 | UE5_RS16315 | -
14-methyl-pentadecanoyl-ACP[acyl-carrier-protein] transferase | 14-methyl-pentadecanoyl-ACP + CoA <-> acyl carrier protein + fa6coa,Iso-C16:0 CoA Isohexadecanoyl-CoA | cytosol | 2.3.1.180 | UE5_RS16315 | -
15-methyl-hexa-decanoyl-ACP[acyl-carrier-protein] transferase | 15-methyl-hexa-decanoyl-ACP + CoA <-> acyl carrier protein + fa11coa, Iso-C17:0 CoA Isoheptadecanoyl-CoA | cytosol | 2.3.1.180 | UE5_RS16315 | -
13-methyl-tetra-decanoyl-ACP[acyl-carrier-protein] transferase | 13-methyl-tetra-decanoyl-ACP + CoA <-> acyl carrier protein + fa3coa,Iso-C15:0 CoA Isopentadecanoyl-CoA | cytosol | 2.3.1.180 | UE5_RS16315 | -
12-methyl-tridecanoyl-ACP[acyl-carrier-protein] transferase | 12-methyl-tridecanoyl-ACP + CoA <-> acyl carrier protein + fa1coa,Iso-C14:0 CoA Isotetradecanoyl-CoA | cytosol | 2.3.1.180 | UE5_RS16315 | -
3-methylbutanoyl-CoA[acyl-carrier-protein] transferase | acyl carrier protein + Isovaleryl-CoA <-> 3-methylbutanoyl-ACP,isovaleryl-ACP + CoA | cytosol | 2.3.1.180 | UE5_RS16315 | -
hexadecanoyl-ACP[acyl-carrier-protein] transferase | CoA + Palmitoyl-ACP (n-C16:0ACP) <-> acyl carrier protein + Palmitoyl-CoA (n-C16:0CoA) | cytosol | 2.3.1.180 | UE5_RS16315 | -
stearyl-ACP[acyl-carrier-protein] transferase | CoA + Octadecanoyl-ACP (n-C18:0ACP) <-> acyl carrier protein + Stearoyl-CoA (n-C18:0CoA) | cytosol | 2.3.1.180 | UE5_RS16315 | -
tetradecanoyl-ACP[acyl-carrier-protein] transferase | CoA + Myristoyl-ACP (n-C14:0ACP) <-> acyl carrier protein + Tetradecanoyl-CoA (n-C14:0CoA) | cytosol | 2.3.1.180 | UE5_RS16315 | -
myristoyl-1-acylglycerol-3-phosphate O-acyltransferase | 1-tetradecanoyl-sn-glycerol 3-phosphate + Tetradecanoyl-CoA (n-C14:0CoA) -> CoA + 1,2-ditetradecanoyl-sn-glycerol 3-phosphate | cytosol | 2.3.1.51 | UE5_RS15385 | -
CDP-diacylglycerol synthetase (n-C14:0) | CTP + H+ + 1,2-ditetradecanoyl-sn-glycerol 3-phosphate -> CDP-1,2-ditetradecanoylglycerol + Diphosphate | cytosol | 2.7.7.41 | UE5_RS14620 | -
Phosphatidylglycerol synthase (n-C14:0) | CDP-1,2-ditetradecanoylglycerol + Glycerol 3-phosphate -> CMP + H+ + Phosphatidylglycerophosphate (ditetradecanoyl, n-C14:0) | cytosol | 2.7.8.5 | UE5_RS17515 | -
stearoyl-1-acylglycerol-3-phosphate O-acyltransferase | 1-octadecanoyl-sn-glycerol 3-phosphate + Stearoyl-CoA (n-C18:0CoA) -> CoA + 1,2-dioctadecanoyl-sn-glycerol 3-phosphate | cytosol | 2.3.1.51 | UE5_RS15385 | -
CDP-diacylglycerol synthetase (n-C18:0) | CTP + H+ + 1,2-dioctadecanoyl-sn-glycerol 3-phosphate -> CDP-1,2-dioctadecanoylglycerol + Diphosphate | cytosol | 2.7.7.41 | UE5_RS14620 | -
Phosphatidylglycerol synthase (n-C18:0) | CDP-1,2-dioctadecanoylglycerol + Glycerol 3-phosphate -> CMP + H+ + Phosphatidylglycerophosphate (dioctadecanoyl, n-C18:0) | cytosol | 2.7.8.5 | UE5_RS17515 | -
phosphatidylglycerol phosphate phosphatase (n-C18:0) | H2O + Phosphatidylglycerophosphate (dioctadecanoyl, n-C18:0) -> Phosphatidylglycerol (dioctadecanoyl, n-C18:0) + phosphate | cytosol | 3.1.3.27 | - | -
stearoyl-cardiolipin synthase | 2 Phosphatidylglycerol (dioctadecanoyl, n-C18:0) <-> cardiolipin (tetraoctadecanoyl, n-C18:0) + Glycerol | cytosol | 2.7.8.- | UE5_RS11480 or UE5_RS06615 | -
myristoyl-cardiolipin synthase | 2 Phosphatidylglycerol (ditetradecanoyl, n-C14:0) <-> cardiolipin (tetratetradecanoyl, n-C14:0) + Glycerol | cytosol | 2.7.8.- | UE5_RS11480 or UE5_RS06615 | -
palmitoyl-cardiolipin synthase | 2 Phosphatidylglycerol (dihexadecanoyl, n-C16:0) <-> cardiolipin (tetrahexadecanoyl, n-C16:0) + Glycerol | cytosol | 2.7.8.- | UE5_RS06615 or UE5_RS11480 | -
anteisopentadecanoyl-cardiolipin synthase | 2 Phosphatidylglycerol (12-methyl-tetradecanoyl, anteiso-C15) <-> cardiolipin (12-methyl-tetradecanoyl, anteiso-C15) + Glycerol | cytosol | 2.7.8.- | UE5_RS11480 or UE5_RS06615 | -
anteisoheptadecanoyl-cardiolipin synthase | 2 Phosphatidylglycerol (14-methyl-hexadecanoyl, anteiso-C17) <-> cardiolipin (14-methyl-hexadecanoyl, anteiso-C17) + Glycerol | cytosol | 2.7.8.- | UE5_RS06615 or UE5_RS11480 | -
isotetradecanoyl-cardiolipin synthase | 2 Phosphatidylglycerol (12-methyltridecanoyl, iso-C14) <-> cardiolipin (12-methyl-tridecanoyl, iso-C14) + Glycerol | cytosol | 2.7.8.- | UE5_RS11480 or UE5_RS06615 | -
isopentadecanoyl-cardiolipin synthase | 2 Phosphatidylglycerol (13-methyltetradecanoyl, iso-C15) <-> cardiolipin (13-methyl-tetradecanoyl, iso-C15) + Glycerol | cytosol | 2.7.8.- | UE5_RS11480 or UE5_RS06615 | -
isohexadecanoyl-cardiolipin synthase | 2 Phosphatidylglycerol (14-methylpentadecanoyl, iso-C16) <-> cardiolipin (14-methyl-pentadecanoyl, iso-C16) + Glycerol | cytosol | 2.7.8.- | UE5_RS11480 or UE5_RS06615 | -
isoheptadecanoyl-cardiolipin synthase | 2 Phosphatidylglycerol (15-methyl-hexadecanoyl, iso-C17) <-> cardiolipin (15-methyl-hexadecanoyl, iso-C17) + Glycerol | cytosol | 2.7.8.- | UE5_RS06615 or UE5_RS11480 | -
Glycerol dehydrogenase | Glycerol + NAD+ -> glycerone + H+ + NADH | cytosol | 1.1.1.6 | UE5_RS17485 or UE5_RS10645 or UE5_RS08025 | -
Glycerol Kinase | ATP + Glycerol -> ADP + Glycerol 3-phosphate + H+ | cytosol | 2.7.1.30 | UE5_RS13005 | -
glycerol-3-phosphate acyltransferase (C12:0) | Dodecanoyl-ACP (n-C12:0ACP) + Glycerol 3-phosphate -> 1-acyl-sn-glycerol 3-phosphate(2-) + acyl carrier protein | cytosol | 2.3.1.15 | UE5_RS17330 and unknown gene | -
1-tetradecanoyl-sn-glycerol 3-phosphate O-acyltransferase (n-C12:0) | 1-acyl-sn-glycerol 3-phosphate(2-) + Dodecanoyl-ACP (n-C12:0ACP) -> acyl carrier protein + 1,2-didodecanoyl-sn-glycerol 3-phosphate | cytosol | 2.3.1.51 | UE5_RS15385 | -
CDP-diacylglycerol synthetase (n-C12:0) | CTP + H+ + 1,2-didodecanoyl-sn-glycerol 3-phosphate -> CDP-1,2-didodecanoylglycerol + Diphosphate | cytosol | 2.7.7.41 | UE5_RS14620 | -
Phosphatidylglycerol synthase (n-C12:0) | CDP-1,2-didodecanoylglycerol + Glycerol 3-phosphate -> CMP + H+ + Phosphatidylglycerophosphate (didodecanoyl, n-C12:0) | cytosol | 2.7.8.5 | UE5_RS17515 | -
Lysophospholipase L1 (2-acylglycerophosphotidate, n-C12:0) | 1-acyl-sn-glycerol 3-phosphate(2-) + H2O -> laurate + Glycerol 3-phosphate + H+ | cytosol | 3.1.1.5 | UE5_RS04145 | -
glycerol-3-phosphate acyltransferase (C14:0) | Glycerol 3-phosphate + Myristoyl-ACP (n-C14:0ACP) -> 1-tetradecanoyl-sn-glycerol 3-phosphate + acyl carrier protein | cytosol | 2.3.1.15 | UE5_RS17330 and unknown gene | -
1-tetradecanoyl-sn-glycerol 3-phosphate O-acyltransferase (n-C14:0) | 1-tetradecanoyl-sn-glycerol 3-phosphate + Myristoyl-ACP (n-C14:0ACP) -> acyl carrier protein + 1,2-ditetradecanoyl-sn-glycerol 3-phosphate | cytosol | 2.3.1.51 | UE5_RS15385 | -
Lysophospholipase L1 (2-acylglycerophosphotidate, n-C14:0) | 1-tetradecanoyl-sn-glycerol 3-phosphate + H2O -> Glycerol 3-phosphate + H+ + tetradecanoate (n-C14:0) | cytosol | 3.1.1.5 | UE5_RS04145 | -
glycerol-3-phosphate acyltransferase (C14:1) | Glycerol 3-phosphate + cis-tetradec-7-enoyl-[acyl-carrier protein] (n-C14:1) -> 1-tetradec-7-enoyl-sn-glycerol 3-phosphate + acyl carrier protein | cytosol | 2.3.1.15 | UE5_RS17330 and unknown gene | -
1-tetradec-7-enoyl-sn-glycerol 3-phosphate O-acyltransferase (n-C14:1) | 1-tetradec-7-enoyl-sn-glycerol 3-phosphate + cis-tetradec-7-enoyl-[acyl-carrier protein] (n-C14:1) -> acyl carrier protein + 1,2-ditetradec-7-enoyl-sn-glycerol 3-phosphate | cytosol | 2.3.1.51 | UE5_RS15385 | -
CDP-diacylglycerol synthetase (n-C14:1) | CTP + H+ + 1,2-ditetradec-7-enoyl-sn-glycerol 3-phosphate -> CDP-1,2-ditetradec-7-enoylglycerol + Diphosphate | cytosol | 2.7.7.41 | UE5_RS14620 | -
Phosphatidylglycerol synthase (n-C14:1) | CDP-1,2-ditetradec-7-enoylglycerol + Glycerol 3-phosphate -> CMP + H+ + Phosphatidylglycerophosphate (ditetradec-7-enoyl, n-C14:1) | cytosol | 2.7.8.5 | UE5_RS17515 | -
Lysophospholipase L1 (2-acylglycerophosphotidate, n-C14:1) | 1-tetradec-7-enoyl-sn-glycerol 3-phosphate + H2O -> Glycerol 3-phosphate + H+ + tetradecenoate (n-C14:1) | cytosol | 3.1.1.5 | UE5_RS04145 | -
glycerol-3-phosphate acyltransferase (C16:0) | Glycerol 3-phosphate + Palmitoyl-ACP (n-C16:0ACP) -> 1-hexadecanoyl-sn-glycerol 3-phosphate + acyl carrier protein | cytosol | 2.3.1.15 | UE5_RS17330 and unknown gene | -
palmitoyl-1-acylglycerol-3-phosphate O-acyltransferase | 1-hexadecanoyl-sn-glycerol 3-phosphate + Palmitoyl-CoA (n-C16:0CoA) -> CoA + 1,2-dihexadecanoyl-sn-glycerol 3-phosphate | cytosol | 2.3.1.51 | UE5_RS15385 | -
CDP-diacylglycerol synthetase (n-C16:0) | CTP + H+ + 1,2-dihexadecanoyl-sn-glycerol 3-phosphate -> CDP-1,2-dihexadecanoylglycerol + Diphosphate | cytosol | 2.7.7.41 | UE5_RS14620 | -
Phosphatidylglycerol synthase (n-C16:0) | CDP-1,2-dihexadecanoylglycerol + Glycerol 3-phosphate -> CMP + H+ + Phosphatidylglycerophosphate (dihexadecanoyl, n-C16:0) | cytosol | 2.7.8.5 | UE5_RS17515 | -
1-hexadecanoyl-sn-glycerol 3-phosphate O-acyltransferase (n-C16:0) | 1-hexadecanoyl-sn-glycerol 3-phosphate + Palmitoyl-ACP (n-C16:0ACP) -> acyl carrier protein + 1,2-dihexadecanoyl-sn-glycerol 3-phosphate | cytosol | 2.3.1.51 | UE5_RS15385 | -
Lysophospholipase L1 (2-acylglycerophosphotidate, n-C16:0) | 1-hexadecanoyl-sn-glycerol 3-phosphate + H2O -> Glycerol 3-phosphate + H+ + Hexadecanoate (n-C16:0) | cytosol | 3.1.1.5 | UE5_RS04145 | -
glycerol-3-phosphate acyltransferase (C16:1) | Glycerol 3-phosphate + cis-hexadec-9-enoyl-[acyl-carrier protein] (n-C16:1) -> 1-hexadec-9-enoyl-sn-glycerol 3-phosphate + acyl carrier protein | cytosol | 2.3.1.15 | unknown gene and UE5_RS17330 | -
1-hexadec-7-enoyl-sn-glycerol 3-phosphate O-acyltransferase (n-C16:1) | 1-hexadec-9-enoyl-sn-glycerol 3-phosphate + cis-hexadec-9-enoyl-[acyl-carrier protein] (n-C16:1) -> acyl carrier protein + 1,2-dihexadec-9-enoyl-sn-glycerol 3-phosphate | cytosol | 2.3.1.51 | UE5_RS15385 | -
CDP-diacylglycerol synthetase (n-C16:1) | CTP + H+ + 1,2-dihexadec-9-enoyl-sn-glycerol 3-phosphate -> CDP-1,2-dihexadec-9-enoylglycerol + Diphosphate | cytosol | 2.7.7.41 | UE5_RS14620 | -
Phosphatidylglycerol synthase (n-C16:1) | CDP-1,2-dihexadec-9-enoylglycerol + Glycerol 3-phosphate -> CMP + H+ + Phosphatidylglycerophosphate (dihexadec-9-enoyl, n-C16:1) | cytosol | 2.7.8.5 | UE5_RS17515 | -
Lysophospholipase L1 (2-acylglycerophosphotidate, n-C16:1) | 1-hexadec-9-enoyl-sn-glycerol 3-phosphate + H2O -> Glycerol 3-phosphate + H+ + Hexadecenoate (n-C16:1) | cytosol | 3.1.1.5 | UE5_RS04145 | -
glycerol-3-phosphate acyltransferase (C18:0) | Glycerol 3-phosphate + Octadecanoyl-ACP (n-C18:0ACP) -> 1-octadecanoyl-sn-glycerol 3-phosphate + acyl carrier protein | cytosol | 2.3.1.15 | UE5_RS17330 and unknown gene | -
1-octadecanoyl-sn-glycerol 3-phosphate O-acyltransferase (n-C18:0) | 1-octadecanoyl-sn-glycerol 3-phosphate + Octadecanoyl-ACP (n-C18:0ACP) -> acyl carrier protein + 1,2-dioctadecanoyl-sn-glycerol 3-phosphate | cytosol | 2.3.1.51 | UE5_RS15385 | -
Phosphatidate phosphatase (n-C18:0) | H2O + 1,2-dioctadecanoyl-sn-glycerol 3-phosphate -> 1,2-Diacyl-sn-glycerol (dioctadecanoyl, n-C18:0) + phosphate | cytosol | 3.1.3.4 | - | -
diacylglycerol kinase (n-C18:0) | 1,2-Diacyl-sn-glycerol (dioctadecanoyl, n-C18:0) + ATP -> ADP + H+ + 1,2-dioctadecanoyl-sn-glycerol 3-phosphate | cytosol | 2.7.1.107 | UE5_RS14225 | -
Lysophospholipase L1 (2-acylglycerophosphotidate, n-C18:0) | 1-octadecanoyl-sn-glycerol 3-phosphate + H2O -> Glycerol 3-phosphate + H+ + octadecanoate (n-C18:0) | cytosol | 3.1.1.5 | UE5_RS04145 | -
glycerol-3-phosphate acyltransferase (C18:1) | Glycerol 3-phosphate + cis-octadec-11-enoyl-[acyl-carrier protein] (n-C18:1) -> 1-octadec-11-enoyl-sn-glycerol 3-phosphate + acyl carrier protein | cytosol | 2.3.1.15 | UE5_RS17330 and unknown gene | -
1-octadec-7-enoyl-sn-glycerol 3-phosphate O-acyltransferase (n-C18:1) | 1-octadec-11-enoyl-sn-glycerol 3-phosphate + cis-octadec-11-enoyl-[acyl-carrier protein] (n-C18:1) -> acyl carrier protein + 1,2-dioctadec-11-enoyl-sn-glycerol 3-phosphate | cytosol | 2.3.1.51 | UE5_RS15385 | -
CDP-diacylglycerol synthetase (n-C18:1) | CTP + H+ + 1,2-dioctadec-11-enoyl-sn-glycerol 3-phosphate -> CDP-1,2-dioctadec-11-enoylglycerol + Diphosphate | cytosol | 2.7.7.41 | UE5_RS14620 | -
Phosphatidylglycerol synthase (n-C18:1) | CDP-1,2-dioctadec-11-enoylglycerol + Glycerol 3-phosphate -> CMP + H+ + Phosphatidylglycerophosphate (dioctadec-11-enoyl, n-C18:1) | cytosol | 2.7.8.5 | UE5_RS17515 | -
Lysophospholipase L1 (2-acylglycerophosphotidate, n-C18:1) | 1-octadec-11-enoyl-sn-glycerol 3-phosphate + H2O -> Glycerol 3-phosphate + H+ + octadecenoate (n-C18:1) | cytosol | 3.1.1.5 | UE5_RS04145 | -
anteisopentadecanoyl-glycerol-3-phosphate O-acyltransferase | fa4coa,Anteiso-C15:0 CoA Anteisopentadecanoyl-CoA + Glycerol 3-phosphate + H+ -> 1-anteisopentadecanoyl-sn-glycerol 3-phosphate (12-methyl-tetradecanoyl, anteiso-C15) + CoA | cytosol | 2.3.1.15 | unknown gene and UE5_RS17330 | -
anteisopentadecanoyl-1-acylglycerol-3-phosphate O-acyltransferase | 1-anteisopentadecanoyl-sn-glycerol 3-phosphate (12-methyl-tetradecanoyl, anteiso-C15) + fa4coa,Anteiso-C15:0 CoA Anteisopentadecanoyl-CoA -> CoA + H+ + 1,2-dianteisopentadecanoyl-sn-glycerol 3-phosphate (12-methyl-tetradecanoyl, anteiso-C15) | cytosol | 2.3.1.51 | UE5_RS15385 | -
anteisopentadecanoyl-phosphatidate cytidylyltransferase | CTP + H+ + 1,2-dianteisopentadecanoyl-sn-glycerol 3-phosphate (12-methyl-tetradecanoyl, anteiso-C15) -> CDP-1,2-dianteisopentadecanoylglycerol (12-methyl-tetradecanoyl, anteiso-C15) + Diphosphate | cytosol | 2.7.7.41 | UE5_RS14620 | -
anteisopentadecanoyl-CDPdiacylglycerolsn-glycerol-3-phosphate 3-phosphatidyltransferase | CDP-1,2-dianteisopentadecanoylglycerol (12-methyl-tetradecanoyl, anteiso-C15) + Glycerol 3-phosphate -> CMP + H+ + Phosphatidylglycerophosphate (12-methyl-tetradecanoyl, anteiso-C15) | cytosol | 2.7.8.5 | UE5_RS17515 | -
anteisoheptadecanoyl-glycerol-3-phosphate O-acyltransferase | fa12coa,Anteiso-C17:0 CoA Anteisoheptadecanoyl-CoA + Glycerol 3-phosphate -> 1-anteisoheptadecanoyl-sn-glycerol 3-phosphate (14-methyl-hexadecanoyl, anteiso-C17) + CoA | cytosol | 2.3.1.15 | UE5_RS17330 and unknown gene | -
anteisoheptadecanoyl-1-acylglycerol-3-phosphate O-acyltransferase | 1-anteisoheptadecanoyl-sn-glycerol 3-phosphate (14-methyl-hexadecanoyl, anteiso-C17) + fa12coa,Anteiso-C17:0 CoA Anteisoheptadecanoyl-CoA -> CoA + 1,2-dianteisoheptadecanoyl-sn-glycerol 3-phosphate (14-methyl-hexadecanoyl, anteiso-C17) | cytosol | 2.3.1.51 | UE5_RS15385 | -
anteisoheptadecanoyl-phosphatidate cytidylyltransferase | CTP + H+ + 1,2-dianteisoheptadecanoyl-sn-glycerol 3-phosphate (14-methyl-hexadecanoyl, anteiso-C17) -> CDP-1,2-dianteisoheptadecanoylglycerol (14-methyl-hexadecanoyl, anteiso-C17) + Diphosphate | cytosol | 2.7.7.41 | UE5_RS14620 | -
anteisoheptadecanoyl-CDPdiacylglycerolsn-glycerol-3-phosphate 3-phosphatidyltransferase | CDP-1,2-dianteisoheptadecanoylglycerol (14-methyl-hexadecanoyl, anteiso-C17) + Glycerol 3-phosphate -> CMP + H+ + Phosphatidylglycerophosphate (14-methyl-hexadecanoyl, anteiso-C17) | cytosol | 2.7.8.5 | UE5_RS17515 | -
anteisoheptadecanoyl-Phosphatidylglycerophosphate phosphohydrolase | H2O + Phosphatidylglycerophosphate (14-methyl-hexadecanoyl, anteiso-C17) -> Phosphatidylglycerol (14-methyl-hexadecanoyl, anteiso-C17) + phosphate | cytosol | 3.1.3.27 | - | -
anteisoheptadecanoyl-CDPdiacylglycerol-serine O-phosphatidyltransferase | CDP-1,2-dianteisoheptadecanoylglycerol (14-methyl-hexadecanoyl, anteiso-C17) + L-serine -> CMP + H+ + Phosphatidylserine (14-methyl-hexadecanoyl, anteiso-C17) | cytosol | 2.7.8.8 | - | -
anteisoheptadecanoyl-phosphatidylserine decarboxylase | H+ + Phosphatidylserine (14-methyl-hexadecanoyl, anteiso-C17) -> CO2 + Phosphatidylethanolamine (14-methyl-hexadecanoyl, anteiso-C17) | cytosol | 4.1.1.65 | - | -
anteisoheptadecanoyl-phosphatidic acid phosphatase | H2O + 1,2-dianteisoheptadecanoyl-sn-glycerol 3-phosphate (14-methyl-hexadecanoyl, anteiso-C17) -> 1,2-Dianteisoheptadecanoyl-sn-glycerol + phosphate | cytosol | 3.1.3.4 | - | -
anteisoheptadecanoyl-UDP-glucosyltransferase (monoglucosyl) | 1,2-Dianteisoheptadecanoyl-sn-glycerol + UDPglucose <-> H+ + Monoglucosyl-1,2 dianteisoheptadecanoylglycerol + UDP | cytosol | - | - | -
anteisoheptadecanoyl-UDP-glucosyltransferase (diglucosyl) | Monoglucosyl-1,2 dianteisoheptadecanoylglycerol + UDPglucose <-> Diglucosyl-1,2 dianteisoheptadecanoylglycerol + H+ + UDP | cytosol | - | - | -
anteisoheptadecanoyl-Diacylglycerol kinase | 1,2-Dianteisoheptadecanoyl-sn-glycerol + ATP -> ADP + H+ + 1,2-dianteisoheptadecanoyl-sn-glycerol 3-phosphate (14-methyl-hexadecanoyl, anteiso-C17) | cytosol | 2.7.1.107 | UE5_RS14225 | -
isotetradecanoyl-glycerol-3-phosphate O-acyltransferase | Glycerol 3-phosphate + H+ + fa1coa,Iso-C14:0 CoA Isotetradecanoyl-CoA -> 1-isotetradecanoyl-sn-glycerol 3-phosphate (12-methyl-tridecanoyl, iso-C14) + CoA | cytosol | 2.3.1.15 | unknown gene and UE5_RS17330 | -
isotetradecanoyl-1-acylglycerol-3-phosphate O-acyltransferase | 1-isotetradecanoyl-sn-glycerol 3-phosphate (12-methyl-tridecanoyl, iso-C14) + fa1coa,Iso-C14:0 CoA Isotetradecanoyl-CoA -> CoA + H+ + 1,2-diisotetradecanoyl-sn-glycerol 3-phosphate (12-methyl-tridecanoyl, iso-C14) | cytosol | 2.3.1.51 | UE5_RS15385 | -
isotetradecanoyl-phosphatidate cytidylyltransferase | CTP + H+ + 1,2-diisotetradecanoyl-sn-glycerol 3-phosphate (12-methyl-tridecanoyl, iso-C14) -> CDP-1,2-diisotetradecanoylglycerol (12-methyl-tridecanoyl, iso-C14) + Diphosphate | cytosol | 2.7.7.41 | UE5_RS14620 | -
isotetradecanoyl-CDPdiacylglycerolsn-glycerol-3-phosphate 3-phosphatidyltransferase | CDP-1,2-diisotetradecanoylglycerol (12-methyl-tridecanoyl, iso-C14) + Glycerol 3-phosphate -> CMP + H+ + Phosphatidylglycerophosphate (12-methyltridecanoyl, iso-C14) | cytosol | 2.7.8.5 | UE5_RS17515 | -
isopentadecanoyl-glycerol-3-phosphate O-acyltransferase | Glycerol 3-phosphate + H+ + fa3coa,Iso-C15:0 CoA Isopentadecanoyl-CoA -> 1-isopentadecanoyl-sn-glycerol 3-phosphate (13-methyl-tetradecanoyl, iso-C15) + CoA | cytosol | 2.3.1.15 | unknown gene and UE5_RS17330 | -
isopentadecanoyl-1-acylglycerol-3-phosphate O-acyltransferase | 1-isopentadecanoyl-sn-glycerol 3-phosphate (13-methyl-tetradecanoyl, iso-C15) + fa3coa,Iso-C15:0 CoA Isopentadecanoyl-CoA -> CoA + H+ + 1,2-diisopentadecanoyl-sn-glycerol 3-phosphate (13-methyl-tetradecanoyl, iso-C15) | cytosol | 2.3.1.51 | UE5_RS15385 | -
isopentadecanoyl-phosphatidate cytidylyltransferase | CTP + H+ + 1,2-diisopentadecanoyl-sn-glycerol 3-phosphate (13-methyl-tetradecanoyl, iso-C15) -> CDP-1,2-diisopentadecanoylglycerol (13-methyl-tetradecanoyl, iso-C15) + Diphosphate | cytosol | 2.7.7.41 | UE5_RS14620 | -
isopentadecanoyl-CDPdiacylglycerolsn-glycerol-3-phosphate 3-phosphatidyltransferase | CDP-1,2-diisopentadecanoylglycerol (13-methyl-tetradecanoyl, iso-C15) + Glycerol 3-phosphate -> CMP + H+ + Phosphatidylglycerophosphate (13-methyltetradecanoyl, iso-C15) | cytosol | 2.7.8.5 | UE5_RS17515 | -
isohexadecanoyl-glycerol-3-phosphate O-acyltransferase | Glycerol 3-phosphate + H+ + fa6coa,Iso-C16:0 CoA Isohexadecanoyl-CoA -> 1-isohexadecanoyl-sn-glycerol 3-phosphate (14-methyl-pentadecanoyl, iso-C16) + CoA | cytosol | 2.3.1.15 | UE5_RS17330 and unknown gene | -
isohexadecanoyl-1-acylglycerol-3-phosphate O-acyltransferase | 1-isohexadecanoyl-sn-glycerol 3-phosphate (14-methyl-pentadecanoyl, iso-C16) + fa6coa,Iso-C16:0 CoA Isohexadecanoyl-CoA -> CoA + H+ + 1,2-diisohexadecanoyl-sn-glycerol 3-phosphate (14-methyl-pentadecanoyl, iso-C16) | cytosol | 2.3.1.51 | UE5_RS15385 | -
isohexadecanoyl-phosphatidate cytidylyltransferase | CTP + H+ + 1,2-diisohexadecanoyl-sn-glycerol 3-phosphate (14-methyl-pentadecanoyl, iso-C16) -> CDP-1,2-diisohexadecanoylglycerol (14-methyl-pentadecanoyl, iso-C16) + Diphosphate | cytosol | 2.7.7.41 | UE5_RS14620 | -
isohexadecanoyl-CDPdiacylglycerolsn-glycerol-3-phosphate 3-phosphatidyltransferase | CDP-1,2-diisohexadecanoylglycerol (14-methyl-pentadecanoyl, iso-C16) + Glycerol 3-phosphate -> CMP + H+ + Phosphatidylglycerophosphate (14-methylpentadecanoyl, iso-C16) | cytosol | 2.7.8.5 | UE5_RS17515 | -
isoheptadecanoyl-glycerol-3-phosphate O-acyltransferase | Glycerol 3-phosphate + fa11coa, Iso-C17:0 CoA Isoheptadecanoyl-CoA -> 1-isoheptadecanoyl-sn-glycerol 3-phosphate (15-methyl-hexadecanoyl, iso-C17) + CoA | cytosol | 2.3.1.15 | UE5_RS17330 and unknown gene | -
isoheptadecanoyl-1-acylglycerol-3-phosphate O-acyltransferase | 1-isoheptadecanoyl-sn-glycerol 3-phosphate (15-methyl-hexadecanoyl, iso-C17) + fa11coa, Iso-C17:0 CoA Isoheptadecanoyl-CoA -> CoA + 1,2-diisoheptadecanoyl-sn-glycerol 3-phosphate (15-methyl-hexadecanoyl, iso-C17) | cytosol | 2.3.1.51 | UE5_RS15385 | -
isoheptadecanoyl-phosphatidate cytidylyltransferase | CTP + H+ + 1,2-diisoheptadecanoyl-sn-glycerol 3-phosphate (15-methyl-hexadecanoyl, iso-C17) -> CDP-1,2-diisoheptadecanoylglycerol (15-methyl-hexadecanoyl, iso-C17) + Diphosphate | cytosol | 2.7.7.41 | UE5_RS14620 | -
isoheptadecanoyl-CDPdiacylglycerolsn-glycerol-3-phosphate 3-phosphatidyltransferase | CDP-1,2-diisoheptadecanoylglycerol (15-methyl-hexadecanoyl, iso-C17) + Glycerol 3-phosphate -> CMP + H+ + Phosphatidylglycerophosphate (15-methyl-hexadecanoyl, iso-C17) | cytosol | 2.7.8.5 | UE5_RS17515 | -
isoheptadecanoyl-Phosphatidylglycerophosphate phosphohydrolase | H2O + Phosphatidylglycerophosphate (15-methyl-hexadecanoyl, iso-C17) -> Phosphatidylglycerol (15-methyl-hexadecanoyl, iso-C17) + phosphate | cytosol | 3.1.3.27 | - | -
isoheptadecanoyl-CDPdiacylglycerol-serine O-phosphatidyltransferase | CDP-1,2-diisoheptadecanoylglycerol (15-methyl-hexadecanoyl, iso-C17) + L-serine -> CMP + H+ + Phosphatidylserine (15-methyl-hexadecanoyl, iso-C17) | cytosol | 2.7.8.8 | - | -
isoheptadecanoyl-phosphatidylserine decarboxylase | H+ + Phosphatidylserine (15-methyl-hexadecanoyl, iso-C17) -> CO2 + Phosphatidylethanolamine (15-methyl-hexadecanoyl, iso-C17) | cytosol | 4.1.1.65 | - | -
isoheptadecanoyl-phosphatidic acid phosphatase | H2O + 1,2-diisoheptadecanoyl-sn-glycerol 3-phosphate (15-methyl-hexadecanoyl, iso-C17) -> 1,2-Diisoheptadecanoyl-sn-glycerol + phosphate | cytosol | 3.1.3.4 | - | -
isoheptadecanoyl-Diacylglycerol kinase | 1,2-Diisoheptadecanoyl-sn-glycerol + ATP -> ADP + H+ + 1,2-diisoheptadecanoyl-sn-glycerol 3-phosphate (15-methyl-hexadecanoyl, iso-C17) | cytosol | 2.7.1.107 | UE5_RS14225 | -
glycerol-3-phosphate cytidylyltransferase | CTP + Glycerol 3-phosphate + H+ -> CDPglycerol + Diphosphate | cytosol | 2.7.7.39 | UE5_RS09740 | -
Glycerol-3-Phosphate Dehydrogenase (NAD) | Glycerol 3-phosphate + NAD+ <-> Dihydroxyacetone phosphate + H+ + NADH | cytosol | 1.1.1.94 | UE5_RS12140 | -
Alkaline Phosphatase | Dihydroxyacetone phosphate + H2O -> glycerone + phosphate | cytosol | 3.1.3.1 | UE5_RS16685 | -
glycerol-3-phosphate dehydrogenase (NADP) | Glycerol 3-phosphate + NADP+ -> Dihydroxyacetone phosphate + H+ + NADPH | cytosol | 1.1.1.94 | UE5_RS12140 | -
glycerol 3 phosphate oxidase | Glycerol 3-phosphate + O2 -> Dihydroxyacetone phosphate + Hydrogen peroxide | cytosol | 1.1.3.21 | UE5_RS13000 | -
Phosphatidylserine syntase (n-C18:0) | CDP-1,2-dioctadecanoylglycerol + L-serine -> CMP + H+ + phosphatidylserine (dioctadecanoyl, n-C18:0) | cytosol | 2.7.8.8 | - | -
Phosphatidylserine decarboxylase (n-C18:0) | H+ + phosphatidylserine (dioctadecanoyl, n-C18:0) -> CO2 + phosphatidylethanolamine (dioctadecanoyl, n-C18:0) | cytosol | 4.1.1.65 | - | -
apolipoprotein N acyl transferase | Acetyl-CoA + H2O + 2,3,4,5-Tetrahydrodipicolinate <-> N Acetyl L 2 amino 6 oxopimelate + CoA | cytosol | 2.3.1.- | 1158633.3.1648.peg | -
diacylglycerol kinase (n-C12:0) | 1,2-Diacyl-sn-glycerol (didodecanoyl, n-C12:0) + ATP -> ADP + H+ + 1,2-didodecanoyl-sn-glycerol 3-phosphate | cytosol | 2.7.1.107 | UE5_RS14225 | -
diacylglycerol kinase (n-C14:0) | 1,2-Diacyl-sn-glycerol (ditetradecanoyl, n-C14:0) + ATP -> ADP + H+ + 1,2-ditetradecanoyl-sn-glycerol 3-phosphate | cytosol | 2.7.1.107 | UE5_RS14225 | -
diacylglycerol kinase (n-C14:1) | 1,2-Diacyl-sn-glycerol (ditetradec-7-enoyl, n-C14:1) + ATP -> ADP + H+ + 1,2-ditetradec-7-enoyl-sn-glycerol 3-phosphate | cytosol | 2.7.1.107 | UE5_RS14225 | -
diacylglycerol kinase (n-C16:0) | 1,2-Diacyl-sn-glycerol (dihexadecanoyl, n-C16:0) + ATP -> ADP + H+ + 1,2-dihexadecanoyl-sn-glycerol 3-phosphate | cytosol | 2.7.1.107 | UE5_RS14225 | -
diacylglycerol kinase (n-C16:1) | 1,2-Diacyl-sn-glycerol (dihexadec-9-enoyl, n-C16:1) + ATP -> ADP + H+ + 1,2-dihexadec-9-enoyl-sn-glycerol 3-phosphate | cytosol | 2.7.1.107 | UE5_RS14225 | -
diacylglycerol kinase (n-C18:1) | 1,2-Diacyl-sn-glycerol (dioctadec-11-enoyl, n-C18:1) + ATP -> ADP + H+ + 1,2-dioctadec-11-enoyl-sn-glycerol 3-phosphate | cytosol | 2.7.1.107 | UE5_RS14225 | -
Glycerophosphodiester Phosphodiesterase (Glycerophosphocholine) | sn-Glycero-3-phosphocholine + H2O -> Choline + Glycerol 3-phosphate + H+ | cytosol | 3.1.4.2, 3.1.4.46 | UE5_RS13550 or UE5_RS07495 or UE5_RS12890 | -
anteisopentadecanoyl-Diacylglycerol kinase | 1,2-Dianteisopentadecanoyl-sn-glycerol + ATP -> ADP + H+ + 1,2-dianteisopentadecanoyl-sn-glycerol 3-phosphate (12-methyl-tetradecanoyl, anteiso-C15) | cytosol | 2.7.1.107 | UE5_RS14225 | -
isohexadecanoyl-Diacylglycerol kinase | 1,2-Diisohexadecanoyl-sn-glycerol + ATP -> ADP + H+ + 1,2-diisohexadecanoyl-sn-glycerol 3-phosphate (14-methyl-pentadecanoyl, iso-C16) | cytosol | 2.7.1.107 | UE5_RS14225 | -
isopentadecanoyl-Diacylglycerol kinase | 1,2-Diisopentadecanoyl-sn-glycerol + ATP -> ADP + H+ + 1,2-diisopentadecanoyl-sn-glycerol 3-phosphate (13-methyl-tetradecanoyl, iso-C15) | cytosol | 2.7.1.107 | UE5_RS14225 | -
isotetradecanoyl-Diacylglycerol kinase | 1,2-Diisotetradecanoyl-sn-glycerol + ATP -> ADP + H+ + 1,2-diisotetradecanoyl-sn-glycerol 3-phosphate (12-methyl-tridecanoyl, iso-C14) | cytosol | 2.7.1.107 | UE5_RS14225 | -
Lysophospholipase L1 (2-acylglycerophosphoethanolamine, n-C12:0) | 1-Acyl-sn-glycero-3-phosphoethanolamine (n-C12:0) + H2O -> laurate + sn-Glycero-3-phosphoethanolamine + H+ | cytosol | 3.1.1.5 | UE5_RS04145 | -
Glycerophosphodiester phosphodiesterase (Glycerophosphoethanolamine) | sn-Glycero-3-phosphoethanolamine + H2O -> Ethanolamine + Glycerol 3-phosphate + H+ | cytosol | 3.1.4.46 | UE5_RS13550 or UE5_RS07495 or UE5_RS12890 | -
Lysophospholipase L1 (2-acylglycerophosphoethanolamine, n-C14:0) | 1-Acyl-sn-glycero-3-phosphoethanolamine (n-C14:0) + H2O -> sn-Glycero-3-phosphoethanolamine + H+ + tetradecanoate (n-C14:0) | cytosol | 3.1.1.5 | UE5_RS04145 | -
Lysophospholipase L1 (2-acylglycerophosphoethanolamine, n-C14:1) | 1-Acyl-sn-glycero-3-phosphoethanolamine (n-C14:1) + H2O -> sn-Glycero-3-phosphoethanolamine + H+ + tetradecenoate (n-C14:1) | cytosol | 3.1.1.5 | UE5_RS04145 | -
Lysophospholipase L1 (2-acylglycerophosphoethanolamine, n-C16:0) | 1-Acyl-sn-glycero-3-phosphoethanolamine (n-C16:0) + H2O -> sn-Glycero-3-phosphoethanolamine + H+ + Hexadecanoate (n-C16:0) | cytosol | 3.1.1.5 | UE5_RS04145 | -
Lysophospholipase L1 (2-acylglycerophosphoethanolamine, n-C16:1) | 1-Acyl-sn-glycero-3-phosphoethanolamine (n-C16:1) + H2O -> sn-Glycero-3-phosphoethanolamine + H+ + Hexadecenoate (n-C16:1) | cytosol | 3.1.1.5 | UE5_RS04145 | -
Lysophospholipase L1 (2-acylglycerophosphoethanolamine, n-C18:0) | 1-Acyl-sn-glycero-3-phosphoethanolamine (n-C18:0) + H2O -> sn-Glycero-3-phosphoethanolamine + H+ + octadecanoate (n-C18:0) | cytosol | 3.1.1.5 | UE5_RS04145 | -
Lysophospholipase L1 (2-acylglycerophosphoethanolamine, n-C18:1) | 1-Acyl-sn-glycero-3-phosphoethanolamine (n-C18:1) + H2O -> sn-Glycero-3-phosphoethanolamine + H+ + octadecenoate (n-C18:1) | cytosol | 3.1.1.5 | UE5_RS04145 | -
Lysophospholipase L1 (2-acylglycerophosphoglycerol, n-C12:0) | 1-Acyl-sn-glycero-3-phosphoglycerol (n-C12:0) + H2O -> laurate + Glycerophosphoglycerol + H+ | cytosol | 3.1.1.5 | UE5_RS04145 | -
Glycerophosphodiester phosphodiesterase (Glycerophosphoglycerol) | Glycerophosphoglycerol + H2O -> Glycerol 3-phosphate + Glycerol + H+ | cytosol | 3.1.4.46 | UE5_RS07495 or UE5_RS13550 or UE5_RS12890 | -
Lysophospholipase L1 (2-acylglycerophosphoglycerol, n-C14:0) | 1-Acyl-sn-glycero-3-phosphoglycerol (n-C14:0) + H2O -> Glycerophosphoglycerol + H+ + tetradecanoate (n-C14:0) | cytosol | 3.1.1.5 | UE5_RS04145 | -
Lysophospholipase L1 (2-acylglycerophosphoglycerol, n-C14:1) | 1-Acyl-sn-glycero-3-phosphoglycerol (n-C14:1) + H2O -> Glycerophosphoglycerol + H+ + tetradecenoate (n-C14:1) | cytosol | 3.1.1.5 | UE5_RS04145 | -
Lysophospholipase L1 (2-acylglycerophosphoglycerol, n-C16:0) | 1-Acyl-sn-glycero-3-phosphoglycerol (n-C16:0) + H2O -> Glycerophosphoglycerol + H+ + Hexadecanoate (n-C16:0) | cytosol | 3.1.1.5 | UE5_RS04145 | -
Lysophospholipase L1 (2-acylglycerophosphoglycerol, n-C16:1) | 1-Acyl-sn-glycero-3-phosphoglycerol (n-C16:1) + H2O -> Glycerophosphoglycerol + H+ + Hexadecenoate (n-C16:1) | cytosol | 3.1.1.5 | UE5_RS04145 | -
Lysophospholipase L1 (2-acylglycerophosphoglycerol, n-C18:0) | 1-Acyl-sn-glycero-3-phosphoglycerol (n-C18:0) + H2O -> Glycerophosphoglycerol + H+ + octadecanoate (n-C18:0) | cytosol | 3.1.1.5 | UE5_RS04145 | -
Lysophospholipase L1 (2-acylglycerophosphoglycerol, n-C18:1) | 1-Acyl-sn-glycero-3-phosphoglycerol (n-C18:1) + H2O -> Glycerophosphoglycerol + H+ + octadecenoate (n-C18:1) | cytosol | 3.1.1.5 | UE5_RS04145 | -
Lysophospholipase L2 (2-acylglycerophosphotidate, n-C12:0) | 2-dodecanoyl-sn-glycerol 3-phosphate + H2O -> laurate + Glycerol 3-phosphate + 2 H+ | cytosol | 3.1.1.5 | UE5_RS04145 | -
Lysophospholipase L2 (2-acylglycerophosphotidate, n-C14:0) | 2-tetradecanoyl-sn-glycerol 3-phosphate + H2O -> Glycerol 3-phosphate + 2 H+ + tetradecanoate (n-C14:0) | cytosol | 3.1.1.5 | UE5_RS04145 | -
Lysophospholipase L2 (2-acylglycerophosphotidate, n-C14:1) | 2-tetradec-7-enoyl-sn-glycerol 3-phosphate + H2O -> Glycerol 3-phosphate + 2 H+ + tetradecenoate (n-C14:1) | cytosol | 3.1.1.5 | UE5_RS04145 | -
Lysophospholipase L2 (2-acylglycerophosphotidate, n-C16:0) | 2-hexadecanoyl-sn-glycerol 3-phosphate + H2O -> Glycerol 3-phosphate + 2 H+ + Hexadecanoate (n-C16:0) | cytosol | 3.1.1.5 | UE5_RS04145 | -
Lysophospholipase L2 (2-acylglycerophosphotidate, n-C16:1) | 2-hexadec-9-enoyl-sn-glycerol 3-phosphate + H2O -> Glycerol 3-phosphate + 2 H+ + Hexadecenoate (n-C16:1) | cytosol | 3.1.1.5 | UE5_RS04145 | -
Lysophospholipase L2 (2-acylglycerophosphotidate, n-C18:0) | 2-octadecanoyl-sn-glycerol 3-phosphate + H2O -> Glycerol 3-phosphate + 2 H+ + octadecanoate (n-C18:0) | cytosol | 3.1.1.5 | UE5_RS04145 | -
Lysophospholipase L2 (2-acylglycerophosphotidate, n-C18:1) | 2-octadec-11-enoyl-sn-glycerol 3-phosphate + H2O -> Glycerol 3-phosphate + 2 H+ + octadecenoate (n-C18:1) | cytosol | 3.1.1.5 | UE5_RS04145 | -
Lysophospholipase L2 (2-acylglycerophosphoethanolamine, n-C12:0) | 2-Acyl-sn-glycero-3-phosphoethanolamine (n-C12:0) + H2O -> laurate + sn-Glycero-3-phosphoethanolamine + H+ | cytosol | 3.1.1.5 | UE5_RS04145 | -
Lysophospholipase L2 (2-acylglycerophosphoethanolamine, n-C14:0) | 2-Acyl-sn-glycero-3-phosphoethanolamine (n-C14:0) + H2O -> sn-Glycero-3-phosphoethanolamine + H+ + tetradecanoate (n-C14:0) | cytosol | 3.1.1.5 | UE5_RS04145 | -
Lysophospholipase L2 (2-acylglycerophosphoethanolamine, n-C14:1) | 2-Acyl-sn-glycero-3-phosphoethanolamine (n-C14:1) + H2O -> sn-Glycero-3-phosphoethanolamine + H+ + tetradecenoate (n-C14:1) | cytosol | 3.1.1.5 | UE5_RS04145 | -
Lysophospholipase L2 (2-acylglycerophosphoethanolamine, n-C16:0) | 2-Acyl-sn-glycero-3-phosphoethanolamine (n-C16:0) + H2O -> sn-Glycero-3-phosphoethanolamine + H+ + Hexadecanoate (n-C16:0) | cytosol | 3.1.1.5 | UE5_RS04145 | -
Lysophospholipase L2 (2-acylglycerophosphoethanolamine, n-C16:1) | 2-Acyl-sn-glycero-3-phosphoethanolamine (n-C16:1) + H2O -> sn-Glycero-3-phosphoethanolamine + H+ + Hexadecenoate (n-C16:1) | cytosol | 3.1.1.5 | UE5_RS04145 | -
Lysophospholipase L2 (2-acylglycerophosphoethanolamine, n-C18:0) | 2-Acyl-sn-glycero-3-phosphoethanolamine (n-C18:0) + H2O -> sn-Glycero-3-phosphoethanolamine + H+ + octadecanoate (n-C18:0) | cytosol | 3.1.1.5 | UE5_RS04145 | -
Lysophospholipase L2 (2-acylglycerophosphoethanolamine, n-C18:1) | 2-Acyl-sn-glycero-3-phosphoethanolamine (n-C18:1) + H2O -> sn-Glycero-3-phosphoethanolamine + H+ + octadecenoate (n-C18:1) | cytosol | 3.1.1.5 | UE5_RS04145 | -
Lysophospholipase L2 (2-acylglycerophosphoglycerol, n-C12:0) | 2-Acyl-sn-glycero-3-phosphoglycerol (n-C12:0) + H2O -> laurate + Glycerophosphoglycerol + H+ | cytosol | 3.1.1.5 | UE5_RS04145 | -
Lysophospholipase L2 (2-acylglycerophosphoglycerol, n-C14:0) | 2-Acyl-sn-glycero-3-phosphoglycerol (n-C14:0) + H2O -> Glycerophosphoglycerol + H+ + tetradecanoate (n-C14:0) | cytosol | 3.1.1.5 | UE5_RS04145 | -
Lysophospholipase L2 (2-acylglycerophosphoglycerol, n-C14:1) | 2-Acyl-sn-glycero-3-phosphoglycerol (n-C14:1) + H2O -> Glycerophosphoglycerol + H+ + tetradecenoate (n-C14:1) | cytosol | 3.1.1.5 | UE5_RS04145 | -
Lysophospholipase L2 (2-acylglycerophosphoglycerol, n-C16:0) | 2-Acyl-sn-glycero-3-phosphoglycerol (n-C16:0) + H2O -> Glycerophosphoglycerol + H+ + Hexadecanoate (n-C16:0) | cytosol | 3.1.1.5 | UE5_RS04145 | -
Lysophospholipase L2 (2-acylglycerophosphoglycerol, n-C16:1) | 2-Acyl-sn-glycero-3-phosphoglycerol (n-C16:1) + H2O -> Glycerophosphoglycerol + H+ + Hexadecenoate (n-C16:1) | cytosol | 3.1.1.5 | UE5_RS04145 | -
Lysophospholipase L2 (2-acylglycerophosphoglycerol, n-C18:0) | 2-Acyl-sn-glycero-3-phosphoglycerol (n-C18:0) + H2O -> Glycerophosphoglycerol + H+ + octadecanoate (n-C18:0) | cytosol | 3.1.1.5 | UE5_RS04145 | -
Lysophospholipase L2 (2-acylglycerophosphoglycerol, n-C18:1) | 2-Acyl-sn-glycero-3-phosphoglycerol (n-C18:1) + H2O -> Glycerophosphoglycerol + H+ + octadecenoate (n-C18:1) | cytosol | 3.1.1.5 | UE5_RS04145 | -